GCF_964248465.1 (pascalaldo/bigg_models_data): Cofactor and Prosthetic Group Metabolism
Organism: an organism or community that the file does not name
13 reactions and 16 genes.
The model file names no subsystems; reactions are grouped by the subsystem or pathway that their identifiers have in BiGG, VMH, KEGG or MetaCyc, so a group may be only a fragment of its pathway.

1. Aminopyrimidine aminohydrolase
   H2O + Thiamin -> 4-Amino-5-hydroxymethyl-2-methylpyrimidine + 4-Methyl-5-(2-hydroxyethyl)-thiazole + H+  (cytosol)

2. 4-(cytidine 5'-diphospho)-2-C-methyl-D-erythritol kinase
   4-(cytidine 5'-diphospho)-2-C-methyl-D-erythritol + ATP -> 2-phospho-4-(cytidine 5'-diphospho)-2-C-methyl-D-erythritol + ADP + H+  (cytosol)
   Genes: CLOINNGCF_964248465_05780

3. ATP:GTP 3'-diphosphotransferase, EC 2.7.6.5
   ATP + GTP -> AMP + Guanosine 3'-diphosphate 5'-triphosphate + H+  (cytosol)
   Genes: CLOINNGCF_964248465_14090
   Rhea 22088, 22089; KEGG R00429; MetaNetX MNXR100457

4. NAD kinase
   ATP + NAD+ -> ADP + NADP+ + H+  (cytosol)
   Genes: CLOINNGCF_964248465_05115

5. Purine-nucleoside phosphorylase
   Phosphate + N Ribosylnicotinamide <-> Nicotinamide + Alpha-D-Ribose 1-phosphate + H+  (cytosol)
   Genes: CLOINNGCF_964248465_18835

6. Pyridoxal kinase
   ATP + Pyridoxal -> ADP + Pyridoxal 5'-phosphate + H+  (cytosol)

7. Staphyloferrin A Mediated Iron Acquisition
   Fe2+ + Staphyloferrin A <-> Iron bound extracellular staphyloferrin A  (extracellular space)
   Genes: CLOINNGCF_964248465_01190

8. Staphyloferrin B Mediated Iron Acquisition
   Fe2+ + Staphyloferrin B <-> Iron bound extracellular staphyloferrin B  (extracellular space)
   Genes: CLOINNGCF_964248465_01190

9. Hydrogen peroxide reductase (thioredoxin), EC 1.11.1.15, 1.11.1.16
   Hydrogen peroxide + Reduced thioredoxin -> 2 H2O + Oxidized thioredoxin  (cytosol)
   Genes: CLOINNGCF_964248465_09715 or CLOINNGCF_964248465_11860 or CLOINNGCF_964248465_13810 or CLOINNGCF_964248465_15225 or (CLOINNGCF_964248465_01120 and CLOINNGCF_964248465_05935) or (CLOINNGCF_964248465_05935 and CLOINNGCF_964248465_09155) or (CLOINNGCF_964248465_09715 and CLOINNGCF_964248465_11860) or (CLOINNGCF_964248465_11235 and CLOINNGCF_964248465_11860) or (CLOINNGCF_964248465_11860 and CLOINNGCF_964248465_15225)
   MetaNetX MNXR104815

10. Thiazole phosphate synthesis
   ATP + L-Cysteine + 1-deoxy-D-xylulose 5-phosphate + L-Tyrosine -> 4-Hydroxy-benzyl alcohol + 4-Methyl-5-(2-phosphoethyl)-thiazole + L-Alanine + AMP + CO2 + H2O + Diphosphate + H+  (cytosol)
   Genes: CLOINNGCF_964248465_00845

11. Thiamine diphosphokinase
   ATP + Thiamin -> AMP + Thiamine diphosphate + H+  (cytosol)
   Genes: CLOINNGCF_964248465_07060

12. GcvH-L complex ADP ribosylation
   N-Lipoyl gcvh-L protein + NAD+ -> N-Lipoyl ADP-ribose gcvh-L protein + Nicotinamide  (cytosol)

13. GcvH-L complex reverse ADP ribosylation
   N-Lipoyl ADP-ribose gcvh-L protein + H2O -> ADPribose + N-Lipoyl gcvh-L protein + H+  (cytosol)
   Genes: CLOINNGCF_964248465_05835